Amino sugar and nucleotide sugar metabolism in Clostridium sp. CAG:127
Subsystem of 1262774.0 (lanl/friendlyNets), a genome-scale metabolic model of Clostridium sp. CAG:127. It holds 10 reactions and 11 genes.
The model file names no subsystems; reactions are grouped by the subsystem or pathway that their identifiers have in BiGG, VMH, KEGG or MetaCyc, so a group may be only a fragment of its pathway.

1. CDPglucose 4,6-hydro-lyase (rxn01750_c0), EC 4.2.1.45
   CDP-glucose => CDP-4-dehydro-6-deoxy-D-glucose + H2O  (cytosol)
   Genes: CCZ07425.1

2. phosphoenolpyruvate:N-acetyl-D-mannosamine C-(1-carboxyvinyl)transferase (phosphate-hydrolysing, 2-carboxy-2-oxoethyl-forming) (rxn01316_c0), EC 2.5.1.56, 4.1.3.19
   N-Acetyl-D-mannosamine + H2O + Phosphoenolpyruvate => Neu5Ac + Phosphate  (cytosol)
   Genes: CCZ07420.1 or CCZ07469.1

3. ATP:N-acyl-D-mannosamine 6-phosphotransferase (rxn01951_c0), EC 2.7.1.60
   ATP + N-Acetyl-D-mannosamine => N-Acetylmannosamine 6-phosphate + ADP + H+  (cytosol)
   Genes: CCZ05953.1

4. UDP-N-acetylmuramate:NADP+ oxidoreductase (rxn02285_c0), EC 1.1.1.158, 1.3.1.98
   NADP + UDP-MurNAc <=> UDP-N-acetylglucosamine enolpyruvate + NADPH + H+  (cytosol)
   Genes: CCZ06141.1

5. Acetyl-CoA:D-glucosamine-1-phosphate N-acetyltransferase (rxn03638_c0), EC 2.3.1.157
   D-Glucosamine1-phosphate + Acetyl-CoA => N-Acetyl-D-glucosamine1-phosphate + CoA + H+  (cytosol)
   Genes: (CCZ05703.1 or CCZ08301.1) and CCZ05703.1

6. UTP:N-acetyl-alpha-D-glucosamine-1-phosphate uridylyltransferase (rxn00293_c0), EC 2.7.7.23
   UTP + N-Acetyl-D-glucosamine1-phosphate => PPi + UDP-N-acetylglucosamine  (cytosol)
   Genes: CCZ08548.1 or ((CCZ05703.1 or CCZ08301.1) and CCZ05703.1)

7. Phosphoenolpyruvate:UDP-N-acetyl-D-glucosamine 1-carboxyvinyl-transferase (rxn00461_c0), EC 2.5.1.7
   UDP-N-acetylglucosamine + Phosphoenolpyruvate => Phosphate + UDP-N-acetylglucosamine enolpyruvate  (cytosol)
   Genes: CCZ07586.1

8. UDP-N-acetyl-D-glucosamine 4-epimerase (rxn00295_c0), EC 5.1.3.2, 5.1.3.7
   UDP-N-acetylglucosamine => UDP-N-acetyl-D-galactosamine  (cytosol)

9. UDP-N-acetyl-D-glucosamine 2-epimerase (rxn00297_c0), EC 5.1.3.14
   UDP-N-acetylglucosamine => UDP-N-acetyl-D-mannosamine  (cytosol)

10. D-Glucosamine 1-phosphate 1,6-phosphomutase (rxn01485_c0), EC 5.4.2.10
   D-Glucosamine1-phosphate <=> D-Glucosamine phosphate  (cytosol)
   Genes: CCZ06121.1 or CCZ06867.1